A KEGG organism pathway
Organism: Bombus pascuorum (common carder bee) (Eukaryotes > Animals > Insects > Hymenoptera) (part 9 of 9)
Projected from a reference pathway through KEGG orthologs, so not all of it need apply to this organism.

Further reactions:
Protein lysine <=> Protein N6-methyl-L-lysine. Protein lysine + S-Adenosyl-L-methionine <=> Protein N6-methyl-L-lysine + S-Adenosyl-L-homocysteine (R03875, EC 2.1.1.354, 2.1.1.355, 2.1.1.356, 2.1.1.357, 2.1.1.359, 2.1.1.360, 2.1.1.361, 2.1.1.367, 2.1.1.60). Catalysed by [histone H3]-lysine9 N-methyltransferase (ecotropic virus integration site 1 protein): 132904946; [histone H3]-lysine4 N-trimethyltransferase ASH1L: ash1 (132913165); [histone H3]-lysine4 N-trimethyltransferase MLL1: trx (132908168); [histone H3]-lysine4 N-trimethyltransferase MLL3: 132912253; [histone H3]-lysine4 N-trimethyltransferase MLL5: upSET (132914779); [histone H3]-lysine9 N-trimethyltransferase SUV39H: Su(var)3-9 (132915440); [histone H3]-lysine9 N-trimethyltransferase EHMT: G9a (132905539); [histone H3]-lysine4 N-trimethyltransferase SETD1: Set1 (132906813); [histone H3]-lysine36 N-trimethyltransferase: Set2 (132914931); [histone H3]-lysine36 N-dimethyltransferase NSD2: NSD (132905878); [histone H3]-lysine4/36 N-trimethyltransferase SMYD: Smyd3 (132905217); [histone H3]-lysine79 N-trimethyltransferase: gpp (132912764); [histone H4]-lysine20 N-methyltransferase SETD8: Set8 (132914266); [histone H3]-lysine27 N-trimethyltransferase EZH2: E(z) (132905833); [histone H3]-lysine36 N-dimethyltransferase SETMAR: 132910549, 132915001; calmodulin-lysine N-methyltransferase: 132909963.
Protein N6-methyl-L-lysine <=> Protein N6,N6-dimethyl-L-lysine. S-Adenosyl-L-methionine + Protein N6-methyl-L-lysine <=> S-Adenosyl-L-homocysteine + Protein N6,N6-dimethyl-L-lysine (R04866, EC 2.1.1.354, 2.1.1.355, 2.1.1.356, 2.1.1.357, 2.1.1.359, 2.1.1.360, 2.1.1.362, 2.1.1.60). Catalysed by [histone H3]-lysine4 N-trimethyltransferase ASH1L: ash1; [histone H3]-lysine4 N-trimethyltransferase MLL1: trx; [histone H3]-lysine4 N-trimethyltransferase MLL3: 132912253; [histone H3]-lysine4 N-trimethyltransferase MLL5: upSET; [histone H3]-lysine9 N-trimethyltransferase SUV39H: Su(var)3-9; [histone H3]-lysine9 N-trimethyltransferase EHMT: G9a; [histone H3]-lysine4 N-trimethyltransferase SETD1: Set1; [histone H3]-lysine36 N-trimethyltransferase: Set2; [histone H3]-lysine36 N-dimethyltransferase NSD2: NSD; [histone H3]-lysine4/36 N-trimethyltransferase SMYD: Smyd3; [histone H3]-lysine79 N-trimethyltransferase: gpp; [histone H4]-N-methyl-L-lysine20 N-methyltransferase: Hmt4-20 (132908108); [histone H3]-lysine27 N-trimethyltransferase EZH2: E(z); [histone H3]-lysine36 N-dimethyltransferase SETMAR: 132910549, 132915001; calmodulin-lysine N-methyltransferase: 132909963.
Protein N6,N6-dimethyl-L-lysine <=> Protein N6,N6,N6-trimethyl-L-lysine. S-Adenosyl-L-methionine + Protein N6,N6-dimethyl-L-lysine <=> S-Adenosyl-L-homocysteine + Protein N6,N6,N6-trimethyl-L-lysine (R04867, EC 2.1.1.354, 2.1.1.355, 2.1.1.356, 2.1.1.359, 2.1.1.360, 2.1.1.366, 2.1.1.60). Catalysed by [histone H3]-lysine4 N-trimethyltransferase ASH1L: ash1; [histone H3]-lysine4 N-trimethyltransferase MLL1: trx; [histone H3]-lysine4 N-trimethyltransferase MLL3: 132912253; [histone H3]-lysine4 N-trimethyltransferase MLL5: upSET; [histone H3]-lysine9 N-trimethyltransferase SUV39H: Su(var)3-9; [histone H3]-lysine9 N-trimethyltransferase EHMT: G9a; [histone H3]-N6,N6-dimethyl-lysine9 N-methyltransferase: egg (132912755); [histone H3]-lysine4 N-trimethyltransferase SETD1: Set1; [histone H3]-lysine36 N-trimethyltransferase: Set2; [histone H3]-lysine36 N-dimethyltransferase NSD2: NSD; [histone H3]-lysine4/36 N-trimethyltransferase SMYD: Smyd3; [histone H3]-lysine79 N-trimethyltransferase: gpp; [histone H3]-lysine27 N-trimethyltransferase EZH2: E(z); calmodulin-lysine N-methyltransferase: 132909963.
Glutaminyl-tRNA <=> L-Glutamyl-tRNA(Gln). Glutaminyl-tRNA + L-Glutamate + Orthophosphate + ADP <=> L-Glutamyl-tRNA(Gln) + L-Glutamine + ATP + H2O (R03905, EC 6.3.5.7). Catalysed by aspartyl-tRNA(Asn)/glutamyl-tRNA(Gln) amidotransferase subunit A: GatA (132913623); aspartyl-tRNA(Asn)/glutamyl-tRNA(Gln) amidotransferase subunit B: GatB (132904541); aspartyl-tRNA(Asn)/glutamyl-tRNA(Gln) amidotransferase subunit C: GatC (132909039).
3-Hydroxyisovaleryl-CoA <=> 3-Methylcrotonyl-CoA. 3-Hydroxyisovaleryl-CoA <=> 3-Methylcrotonyl-CoA + H2O (R04137, EC 4.2.1.17). Catalysed by enoyl-CoA hydratase: Echs1; enoyl-CoA hydratase / long-chain 3-hydroxyacyl-CoA dehydrogenase: Mtpalpha.
2-Acyl-1-alkyl-sn-glycero-3-phosphate <=> 1-Alkyl-2-acylglycerol. 2-Acyl-1-alkyl-sn-glycero-3-phosphate + H2O <=> 1-Alkyl-2-acylglycerol + Orthophosphate (R04162, EC 3.1.3.4). Catalysed by phospholipid phosphatase: 132905672, wun.
Globoside <=> alpha-D-Galactosyl-(1->4)-beta-D-galactosyl-(1->4)-beta-D-glucosyl-(1<->1)-ceramide. alpha-D-Galactosyl-(1->4)-beta-D-galactosyl-(1->4)-beta-D-glucosyl-(1<->1)-ceramide + N-Acetyl-D-galactosamine <=> Globoside + H2O (R04184, EC 3.2.1.52). Catalysed by hexosaminidase: Hexo1, 132906487.
(2S,3S)-3-Hydroxy-2-methylbutanoyl-CoA <=> 2-Methylacetoacetyl-CoA. (2S,3S)-3-Hydroxy-2-methylbutanoyl-CoA + NAD+ <=> 2-Methylacetoacetyl-CoA + NADH + H+ (R04203, EC 1.1.1.178, 1.1.1.35). Catalysed by 3-hydroxyacyl-CoA dehydrogenase / 3-hydroxy-2-methylbutyryl-CoA dehydrogenase: 132907124, scu (132916712).
(2S,3S)-3-Hydroxy-2-methylbutanoyl-CoA <=> 2-Methylbut-2-enoyl-CoA. (2S,3S)-3-Hydroxy-2-methylbutanoyl-CoA <=> 2-Methylbut-2-enoyl-CoA + H2O (R04204, EC 4.2.1.17). Catalysed by enoyl-CoA hydratase: Echs1; enoyl-CoA hydratase / long-chain 3-hydroxyacyl-CoA dehydrogenase: Mtpalpha.
2-Methylbut-2-enoyl-CoA <=> (S)-2-Methylbutanoyl-CoA. (S)-2-Methylbutanoyl-CoA + Acceptor <=> 2-Methylbut-2-enoyl-CoA + Reduced acceptor (R03172, EC 1.3.8.1, 1.3.8.5, 1.3.8.7). Catalysed by butyryl-CoA dehydrogenase: Arc42; acyl-CoA dehydrogenase: Mcad; short-chain 2-methylacyl-CoA dehydrogenase: 132911799.
2-Aminoethylphosphonate <=> CMP-2-aminoethylphosphonate. CTP + 2-Aminoethylphosphonate <=> Diphosphate + CMP-2-aminoethylphosphonate (R04247, EC 2.7.7.14). Catalysed by ethanolamine-phosphate cytidylyltransferase: Pect.
CMP-2-aminoethylphosphonate <=> Diacylglyceryl-2-aminoethylphosphonate. CMP-2-aminoethylphosphonate + 1,2-Diacyl-sn-glycerol <=> CMP + Diacylglyceryl-2-aminoethylphosphonate (R04920, EC 2.7.8.1). Catalysed by ethanolaminephosphotransferase: 132914697; choline/ethanolamine phosphotransferase: bbc.
O-1-Alk-1-enyl-2-acyl-sn-glycero-3-phosphoethanolamine <=> 1-Alkyl-2-acylglycerophosphoethanolamine. 1-Alkyl-2-acylglycerophosphoethanolamine + 2 Ferrocytochrome b5 + Oxygen + 2 H+ <=> O-1-Alk-1-enyl-2-acyl-sn-glycero-3-phosphoethanolamine + 2 Ferricytochrome b5 + 2 H2O (R04571, EC 1.14.19.77). Catalysed by plasmanylethanolamine desaturase: Kua (132905786).
O-1-Alk-1-enyl-2-acyl-sn-glycero-3-phosphoethanolamine <=> 1-Alkenyl-2-acylglycerol. O-1-Alk-1-enyl-2-acyl-sn-glycero-3-phosphoethanolamine + CMP <=> 1-Alkenyl-2-acylglycerol + CDP-ethanolamine (R07384, EC 2.7.8.1). Catalysed by ethanolaminephosphotransferase: 132914697; choline/ethanolamine phosphotransferase: bbc.
O-1-Alk-1-enyl-2-acyl-sn-glycero-3-phosphoethanolamine <=> 2-Acyl-1-(1-alkenyl)-sn-glycero-3-phosphate. O-1-Alk-1-enyl-2-acyl-sn-glycero-3-phosphoethanolamine + H2O <=> 2-Acyl-1-(1-alkenyl)-sn-glycero-3-phosphate + Ethanolamine (R07385, EC 3.1.4.4). Catalysed by phospholipase D1/2: Pld; phospholipase D3/4: 132910299.
Phosphatidylinositol-3,4,5-trisphosphate <=> 1-Phosphatidyl-D-myo-inositol 4,5-bisphosphate. Phosphatidylinositol-3,4,5-trisphosphate + H2O <=> 1-Phosphatidyl-D-myo-inositol 4,5-bisphosphate + Orthophosphate (R04513, EC 3.1.3.67). Catalysed by phosphatidylinositol-3,4,5-trisphosphate 3-phosphatase and dual-specificity protein phosphatase PTEN: Pten.
Phosphatidylinositol-3,4,5-trisphosphate <=> 1-Phosphatidyl-D-myo-inositol 4,5-bisphosphate. ATP + 1-Phosphatidyl-D-myo-inositol 4,5-bisphosphate <=> ADP + Phosphatidylinositol-3,4,5-trisphosphate (R04545, EC 2.7.1.153). Catalysed by phosphatidylinositol-4,5-bisphosphate 3-kinase catalytic subunit alpha/beta/delta: Pi3K92E (132907559).
D-Galactosyl-N-acetyl-D-galactosaminyl-(N-acetylneuraminyl)-D-galactosyl-D-glucosylceramide <=> N-Acetyl-D-galactosaminyl-(N-acetylneuraminyl)-D-galactosyl-D-glucosylceramide. D-Galactosyl-N-acetyl-D-galactosaminyl-(N-acetylneuraminyl)-D-galactosyl-D-glucosylceramide + H2O <=> N-Acetyl-D-galactosaminyl-(N-acetylneuraminyl)-D-galactosyl-D-glucosylceramide + D-Galactose (R04633, EC 3.2.1.23). Catalysed by beta-galactosidase: 132916104.
N-Acetyl-D-galactosaminyl-(N-acetylneuraminyl)-D-galactosyl-D-glucosylceramide <=> GM3. N-Acetyl-D-galactosaminyl-(N-acetylneuraminyl)-D-galactosyl-D-glucosylceramide + H2O <=> GM3 + N-Acetyl-D-galactosamine (R04586, EC 3.2.1.52). Catalysed by hexosaminidase: Hexo1, 132906487.
5-Hydroxyindoleacetaldehyde <=> 5-Hydroxyindoleacetate. 5-Hydroxyindoleacetaldehyde + NAD+ + H2O <=> 5-Hydroxyindoleacetate + H+ + NADH (R04903, EC 1.2.1.3). Catalysed by aldehyde dehydrogenase (NAD+): Aldh, 132915475; aldehyde dehydrogenase family 7 member A1: Aldh7A1.
5-Hydroxykynurenamine <=> 4,6-Dihydroxyquinoline. 5-Hydroxykynurenamine + H2O + Oxygen <=> 4,6-Dihydroxyquinoline + Ammonia + Hydrogen peroxide + H2O (R04908, EC 1.4.3.4). Catalysed by monoamine oxidase: 132914528.
5-Hydroxykynurenamine <=> 5-Hydroxykynurenine. 5-Hydroxykynurenamine + CO2 <=> 5-Hydroxykynurenine (R04909, EC 4.1.1.28). Catalysed by aromatic-L-amino-acid/L-tryptophan decarboxylase: 132916077, Ddc.
Se-Methyl-L-selenocysteine <=> Methaneselenol. Se-Methyl-L-selenocysteine + H2O <=> Pyruvate + Ammonia + Methaneselenol (R09366, EC 4.4.1.1, 4.4.1.13). Catalysed by kynurenine---oxoglutarate transaminase / cysteine-S-conjugate beta-lyase / glutamine---phenylpyruvate transaminase: Kyat; cystathionine gamma-lyase: Cth.
L-Selenocystathionine <=> Selenohomocysteine. L-Selenocystathionine + H2O <=> Selenohomocysteine + Ammonia + Pyruvate (R04941, EC 4.4.1.13). Catalysed by kynurenine---oxoglutarate transaminase / cysteine-S-conjugate beta-lyase / glutamine---phenylpyruvate transaminase: Kyat.
L-Selenomethionine <=> Methaneselenol. L-Selenomethionine + H2O <=> Methaneselenol + Ammonia + 2-Oxobutanoate (R04770, EC 4.4.1.1). Catalysed by cystathionine gamma-lyase: Cth.
L-Selenomethionine <=> Selenomethionyl-tRNA(Met). ATP + L-Selenomethionine + tRNA(Met) <=> AMP + Diphosphate + Selenomethionyl-tRNA(Met) (R04773, EC 6.1.1.10). Catalysed by methionyl-tRNA synthetase: MetRS (132908313), MetRS-m (132912124).
D-Urobilinogen <=> Bilirubin beta-diglucuronide. Bilirubin beta-diglucuronide + 2 H2O + 3 Reduced acceptor <=> D-Urobilinogen + 2 D-Glucuronate + 3 Acceptor (R04979, EC 3.2.1.31). Catalysed by beta-glucuronidase: 132906386.
GA1 <=> GA2. GA1 + H2O <=> GA2 + D-Galactose (R05112, EC 3.2.1.23). Catalysed by beta-galactosidase: 132916104.
GA2 <=> Lactosylceramide. GA2 + H2O <=> Lactosylceramide + N-Acetyl-D-galactosamine (R03492, EC 3.2.1.52). Catalysed by hexosaminidase: Hexo1, 132906487.
trans-3-Chloroacrylic acid <=> trans-3-Chloroallyl aldehyde. trans-3-Chloroallyl aldehyde + H2O <=> trans-3-Chloroacrylic acid + 2 H+ (R05237, EC 1.2.1.3). Catalysed by aldehyde dehydrogenase (NAD+): Aldh, 132915475.
trans-3-Chloroallyl aldehyde <=> trans-3-Chloro-2-propene-1-ol. trans-3-Chloro-2-propene-1-ol + NAD+ <=> trans-3-Chloroallyl aldehyde + NADH + H+ (R05233, EC 1.1.1.1). Catalysed by S-(hydroxymethyl)glutathione dehydrogenase / alcohol dehydrogenase: Fdh.
cis-3-Chloroacrylic acid <=> cis-3-Chloroallyl aldehyde. cis-3-Chloroallyl aldehyde + H2O <=> cis-3-Chloroacrylic acid + 2 H+ (R05238, EC 1.2.1.3). Catalysed by aldehyde dehydrogenase (NAD+): Aldh, 132915475.
cis-3-Chloroallyl aldehyde <=> cis-3-Chloro-2-propene-1-ol. cis-3-Chloro-2-propene-1-ol + NAD+ <=> cis-3-Chloroallyl aldehyde + NADH + H+ (R05234, EC 1.1.1.1). Catalysed by S-(hydroxymethyl)glutathione dehydrogenase / alcohol dehydrogenase: Fdh.
Chloroacetic acid <=> Chloroacetaldehyde. Chloroacetaldehyde + NAD+ + H2O <=> Chloroacetic acid + NADH + H+ (R05286, EC 1.2.1.3). Catalysed by aldehyde dehydrogenase (NAD+): Aldh, 132915475.
Reduced riboflavin <=> Riboflavin. Reduced riboflavin + NADP+ <=> Riboflavin + NADPH + H+ (R05707, EC 1.5.1.30). Catalysed by biliverdin reductase / flavin reductase: 132912730.
1-Phosphatidyl-1D-myo-inositol 3,5-bisphosphate <=> 1-Phosphatidyl-1D-myo-inositol 3-phosphate. ATP + 1-Phosphatidyl-1D-myo-inositol 3-phosphate <=> ADP + 1-Phosphatidyl-1D-myo-inositol 3,5-bisphosphate (R05802, EC 2.7.1.150). Catalysed by 1-phosphatidylinositol-3-phosphate 5-kinase: fab1 (132909226).
Forssman antigen <=> Globoside. H2O + Forssman antigen <=> N-Acetyl-D-galactosamine + Globoside (R05966, EC 3.2.1.49). Catalysed by alpha-N-acetylgalactosaminidase: 132913296.
Globo-H <=> Galactosylgloboside. GDP-L-fucose + Galactosylgloboside <=> GDP + Globo-H (R05968, EC 2.4.1.69). Catalysed by galactoside 2-L-fucosyltransferase 1/2: 132911906.
L-Allothreonine <=> Glycine. L-Allothreonine <=> Glycine + Acetaldehyde (R06171, EC 4.1.2.48). Catalysed by threonine aldolase: 132915248.
Gal-TypeIIA glycolipid <=> Type IIIH glycolipid. GDP-L-fucose + Gal-TypeIIA glycolipid <=> GDP + Type IIIH glycolipid (R06031, EC 2.4.1.69). Catalysed by galactoside 2-L-fucosyltransferase 1/2: 132911906.
15(S)-HPETE <=> (15S)-15-Hydroxy-5,8,11-cis-13-trans-eicosatetraenoate. 2 Glutathione + 15(S)-HPETE <=> Glutathione disulfide + (15S)-15-Hydroxy-5,8,11-cis-13-trans-eicosatetraenoate + H2O (R07035, EC 1.11.1.12). Catalysed by phospholipid-hydroperoxide glutathione peroxidase: 132912831.
1-(1-Alkenyl)-sn-glycero-3-phosphoethanolamine <=> O-1-Alk-1-enyl-2-acyl-sn-glycero-3-phosphoethanolamine. O-1-Alk-1-enyl-2-acyl-sn-glycero-3-phosphoethanolamine + H2O <=> 1-(1-Alkenyl)-sn-glycero-3-phosphoethanolamine + Carboxylate (R07379, EC 3.1.1.4). Catalysed by secretory phospholipase A2: 132908586, 132911527, Pla2, 132912661, GXIVsPLA2, 132913905, 132914231; calcium-independent phospholipase A2: iPLA2-VIA.
1-(1-Alkenyl)-sn-glycero-3-phosphoethanolamine <=> 1-(1-Alkenyl)-sn-glycero-3-phosphate. 1-(1-Alkenyl)-sn-glycero-3-phosphoethanolamine + H2O <=> 1-(1-Alkenyl)-sn-glycero-3-phosphate + Ethanolamine (R07388, EC 3.1.4.39). Catalysed by lysophospholipase D: 132905022.
9-cis-Retinol <=> 9-cis-Retinal. 9-cis-Retinol + NADP+ <=> 9-cis-Retinal + NADPH + H+ (R08383, EC 1.1.1.-). Catalysed by dehydrogenase/reductase SDR family member 4: 132908733; retinol dehydrogenase 12: 132908203, 132911160.
N-Acetyl-D-galactosamine <=> N-Acetyl-alpha-D-galactosamine 1-phosphate. N-Acetyl-D-galactosamine + ATP <=> N-Acetyl-alpha-D-galactosamine 1-phosphate + ADP (R08967, EC 2.7.1.157). Catalysed by N-acetylgalactosamine kinase: Galk (132904542).
FADH2 <=> FAD. FAD + NADPH + H+ <=> FADH2 + NADP+ (R09520, EC 1.5.1.30). Catalysed by biliverdin reductase / flavin reductase: 132912730.
Phosphatidylinositol-3,4,5-trisphosphate <=> 1-Phosphatidyl-1D-myo-inositol 3,4-bisphosphate. Phosphatidylinositol-3,4,5-trisphosphate + H2O <=> 1-Phosphatidyl-1D-myo-inositol 3,4-bisphosphate + Orthophosphate (R09827, EC 3.1.3.36). Catalysed by inositol polyphosphate 5-phosphatase INPP5B/F: Ocrl; inositol polyphosphate 5-phosphatase INPP5E: INPP5E; synaptojanin: Synj.
Leukotriene C4 <=> Leukotriene D4. Leukotriene C4 + H2O <=> Leukotriene D4 + L-Glutamate (R09875, EC 3.4.19.14). Catalysed by gamma-glutamyltranspeptidase / glutathione hydrolase / leukotriene-C4 hydrolase: 132905064, 132912706.
1D-chiro-Inositol <=> 1-Keto-D-chiro-inositol. 1D-chiro-Inositol + NAD+ <=> 1-Keto-D-chiro-inositol + NADH + H+ (R09951, EC 1.1.1.369). Catalysed by myo-inositol 2-dehydrogenase / D-chiro-inositol 1-dehydrogenase: 132914892.
2,3-Epoxymenaquinone <=> Menaquinol. 2,3-Epoxymenaquinone + Gla protein + H2O <=> Menaquinol + Gla protein precursor + CO2 + Oxygen (R09991, EC 4.1.1.90). Catalysed by vitamin K-dependent gamma-carboxylase: GC.
2,3-Epoxymenaquinone <=> Menaquinone. 2,3-Epoxymenaquinone + Dithiothreitol <=> Menaquinone + Oxidized dithiothreitol + H2O (R09992, EC 1.17.4.4). Catalysed by vitamin-K-epoxide reductase (warfarin-sensitive): Vkor.
Very-long-chain (3R)-3-hydroxyacyl-CoA <=> Very-long-chain 3-oxoacyl-CoA. Very-long-chain (3R)-3-hydroxyacyl-CoA + NADP+ <=> Very-long-chain 3-oxoacyl-CoA + NADPH + H+ (R10826, EC 1.1.1.330). Catalysed by 17beta-estradiol 17-dehydrogenase / very-long-chain 3-oxoacyl-CoA reductase: 132912415, 132916819.
Very-long-chain (3R)-3-hydroxyacyl-CoA <=> Very-long-chain trans-2,3-dehydroacyl-CoA. Very-long-chain (3R)-3-hydroxyacyl-CoA <=> Very-long-chain trans-2,3-dehydroacyl-CoA + H2O (R10827, EC 4.2.1.134). Catalysed by very-long-chain (3R)-3-hydroxyacyl-CoA dehydratase: Hacd1 (132908532), Hacd2 (132911694).
1-Phosphatidyl-1D-myo-inositol 3,5-bisphosphate <=> 1-Phosphatidyl-1D-myo-inositol 5-phosphate. 1-Phosphatidyl-1D-myo-inositol 3,5-bisphosphate + H2O <=> 1-Phosphatidyl-1D-myo-inositol 5-phosphate + Orthophosphate (R10928, EC 3.1.3.95). Catalysed by myotubularin-related protein 1/2: mtm (132905250); myotubularin-related protein 3/4: 132914622; myotubularin-related protein 6/7/8: Mtmr6 (132914849); myotubularin-related protein 14: EDTP (132914206).
1-Phosphatidyl-1D-myo-inositol 5-phosphate <=> 1-Phosphatidyl-D-myo-inositol 4,5-bisphosphate. ATP + 1-Phosphatidyl-1D-myo-inositol 5-phosphate <=> ADP + 1-Phosphatidyl-D-myo-inositol 4,5-bisphosphate (R05803, EC 2.7.1.149). Catalysed by 1-phosphatidylinositol-5-phosphate 4-kinase: PIP4K (132913655).
(S)-2-Aminobutanoate <=> 2-Oxobutanoate. (S)-2-Aminobutanoate + 2-Oxoglutarate <=> 2-Oxobutanoate + L-Glutamate (R10991, EC 2.6.1.42). Catalysed by branched-chain amino acid aminotransferase: Bcat.
(S)-2-Aminobutanoate <=> 2-Oxobutanoate. L-Alanine + 2-Oxobutanoate <=> Pyruvate + (S)-2-Aminobutanoate (R10992, EC 2.6.1.44). Catalysed by alanine-glyoxylate transaminase / (R)-3-amino-2-methylpropionate-pyruvate transaminase: 132907280.
(S)-2-Aminobutanoate <=> gamma-L-Glutamyl-L-2-aminobutyrate. ATP + L-Glutamate + (S)-2-Aminobutanoate <=> ADP + Orthophosphate + gamma-L-Glutamyl-L-2-aminobutyrate (R10993, EC 6.3.2.2). Catalysed by glutamate---cysteine ligase catalytic subunit: Gclc; glutamate---cysteine ligase regulatory subunit: Gclm.
gamma-L-Glutamyl-L-2-aminobutyrate <=> Ophthalmate. ATP + gamma-L-Glutamyl-L-2-aminobutyrate + Glycine <=> ADP + Orthophosphate + Ophthalmate (R10994, EC 6.3.2.3). Catalysed by glutathione synthase: 132906985, 132909504.
1-Phosphatidyl-1D-myo-inositol 3,5-bisphosphate <=> 1-Phosphatidyl-1D-myo-inositol 3-phosphate. 1-Phosphatidyl-1D-myo-inositol 3,5-bisphosphate + H2O <=> 1-Phosphatidyl-1D-myo-inositol 3-phosphate + Orthophosphate (R12124, EC 3.1.3.-). Catalysed by phosphatidylinositol 3,5-bisphosphate 5-phosphatase: FIG4 (132910184).
Polyprenol <=> Dolichol. Dolichol + NADP+ <=> Polyprenol + NADPH + H+ (R12299, EC 1.3.1.94). Catalysed by 3-oxo-5-alpha-steroid 4-dehydrogenase 3 / polyprenol reductase: 132909843.
Dolichol <=> Dolichyl phosphate. CTP + Dolichol <=> CDP + Dolichyl phosphate (R01018, EC 2.7.1.108). Catalysed by dolichol kinase: Dolk (132907787).
Dolichal <=> ditrans,polycis-Polyprenal. Dolichal + NADP+ <=> ditrans,polycis-Polyprenal + NADPH + H+ (R13444, EC 1.3.1.94). Catalysed by 3-oxo-5-alpha-steroid 4-dehydrogenase 3 / polyprenol reductase: 132909843.
C22972 <=> C22966 + Hexadecanoic acid. C22972 + H2O <=> C22966 + Hexadecanoic acid (R12687, EC 3.-.-.-). Catalysed by GPI inositol-deacylase: PGAP1.
C22966 <=> C22967. C22966 + H2O <=> C22967 + Unsaturated fatty acid (R13395, EC 3.1.1.-). Catalysed by post-GPI attachment to proteins factor 3: PGAP3.
Acyl-[acyl-carrier protein] + Malonyl-[acyl-carrier protein] <=> 3-Oxoacyl-[acyl-carrier protein] + CO2 + Acyl-carrier protein (R02768, EC 2.3.1.179). Catalysed by 3-oxoacyl-[acyl-carrier-protein] synthase II: 132904917.

Other genes on the map:
RFeSP (132908550): cytochrome b-c1 complex subunit Rieske, mitochondrial-like isoform X1 [K00411; EC 7.1.1.8]
132910341: cytochrome b-c1 complex subunit Rieske, mitochondrial-like [K00411; EC 7.1.1.8]
132915740: ubiquinol-cytochrome c reductase cytochrome b subunit [K00412]
Cyt-c1 (132908727): ubiquinol-cytochrome c reductase cytochrome c1 subunit [K00413]
UQCR-C2 (132913231): ubiquinol-cytochrome c reductase core subunit 2 [K00415]
UQCR-11 (132906840): ubiquinol-cytochrome c reductase subunit 6 [K00416]
132909130: ubiquinol-cytochrome c reductase subunit 7 [K00417]
UQCR-Q (132907770): ubiquinol-cytochrome c reductase subunit 8 [K00418]
ox (132912837): ubiquinol-cytochrome c reductase subunit 9 [K00419]
132904604: acyl-CoA Delta-9 desaturase-like [K00507; EC 1.14.19.1]
132909742: acyl-CoA Delta-9 desaturase-like isoform X1 [K00507; EC 1.14.19.1]
132909743: acyl-CoA Delta-9 desaturase-like [K00507; EC 1.14.19.1]
132909744: acyl-CoA Delta-9 desaturase [K00507; EC 1.14.19.1]
132909745: acyl-CoA Delta-9 desaturase-like isoform X1 [K00507; EC 1.14.19.1]
Hsepi (132906620): D-glucuronyl C5-epimerase B [K01793; EC 5.1.3.17]
ATPsynB (132908208): F-type H+-transporting ATPase subunit b [K02127]
ATPsynC (132914487): F-type H+-transporting ATPase subunit c [K02128]
ATPsynE (132911925): F-type H+-transporting ATPase subunit e [K02129]
ATPsynF (132916561): F-type H+-transporting ATPase subunit f [K02130]
132909386: F-type H+-transporting ATPase subunit 6 [K02131]
blw (132904540): F-type H+-transporting ATPase subunit alpha [K02132]
ATPsynbeta (132913390): ATP synthase subunit beta, mitochondrial [K02133; EC 7.1.2.2]
ATPsyndelta (132908613): F-type H+-transporting ATPase subunit delta [K02134]
132907542: F-type H+-transporting ATPase subunit epsilon [K02135]
ATPsyngamma (132913529): F-type H+-transporting ATPase subunit gamma [K02136]
ATPsynO (132907708): F-type H+-transporting ATPase subunit O [K02137]
132913239: F-type H+-transporting ATPase subunit d [K02138]
132910173: F-type H+-transporting ATPase subunit g [K02140]
VhaSFD (132909544): V-type H+-transporting ATPase subunit H [K02144]
132905992: V-type proton ATPase catalytic subunit A [K02145; EC 7.1.2.2]
VhaAC39-1 (132910150): V-type H+-transporting ATPase subunit d [K02146]
Vha55 (132911648): V-type H+-transporting ATPase subunit B [K02147]
Vha44 (132912575): V-type H+-transporting ATPase subunit C [K02148]
Vha36-1 (132906561): V-type H+-transporting ATPase subunit D [K02149]
Vha26 (132912938): V-type H+-transporting ATPase subunit E [K02150]
Vha14-1 (132906196): V-type H+-transporting ATPase subunit F [K02151]
Vha13 (132909584): V-type H+-transporting ATPase subunit G [K02152]
132911987: V-type H+-transporting ATPase subunit e [K02153]
Vha100-1 (132905887): V-type proton ATPase 116 kDa subunit a 1 isoform X1 [K02154]
Vha100-2 (132916702): V-type proton ATPase 116 kDa subunit a 1 isoform X1 [K02154]
Vha16 (132909002): V-type H+-transporting ATPase 16kDa proteolipid subunit [K02155]
Cox11 (132906160): cytochrome c oxidase assembly protein subunit 11 [K02258]
132915722: cytochrome c oxidase subunit 2 [K02261]
132910181: cytochrome c oxidase subunit 4 [K02263]
COX5A (132912668): cytochrome c oxidase subunit 5a [K02264]
132905614: cytochrome c oxidase subunit 5b [K02265]
132905069: cytochrome c oxidase subunit 6a [K02266]
132908139: cytochrome c oxidase subunit 6b [K02267]
Oscillin (132907668): glucosamine-6-phosphate isomerase [K02564; EC 3.5.99.6]
sfl (132909357): bifunctional heparan sulfate N-deacetylase/N-sulfotransferase [K02577; EC 3.5.1.-, 2.8.2.8]
132911505: MFS transporter, PAT family, solute carrier family 33 (acetyl-CoA transportor), member 1 [K03372; EC 2.3.1.-]
132910888: V-type H+-transporting ATPase 21kDa proteolipid subunit [K03661]
132912238: V-type H+-transporting ATPase S1 subunit [K03662]
ND-18 (132915124): NADH dehydrogenase (ubiquinone) Fe-S protein 4 [K03937]
ND-15 (132913000): NADH dehydrogenase (ubiquinone) Fe-S protein 5 [K03938]
ND-13A (132909278): NADH dehydrogenase (ubiquinone) Fe-S protein 6 [K03939]
ND-B8 (132909041): NADH dehydrogenase (ubiquinone) 1 alpha subcomplex subunit 2 [K03946]
ND-MLRQ (132909980): NADH dehydrogenase (ubiquinone) 1 alpha subcomplex subunit 4 [K03948]
ND-13B (132912734): NADH dehydrogenase (ubiquinone) 1 alpha subcomplex subunit 5 [K03949]
ND-B14 (132904806): NADH dehydrogenase (ubiquinone) 1 alpha subcomplex subunit 6 [K03950]
132914370: NADH dehydrogenase (ubiquinone) 1 alpha subcomplex subunit 7 [K03951]
ND-19 (132914876): NADH dehydrogenase (ubiquinone) 1 alpha subcomplex subunit 8 [K03952]
ND-39 (132914860): NADH dehydrogenase (ubiquinone) 1 alpha subcomplex subunit 9 [K03953]
ND-42 (132914471): NADH dehydrogenase (ubiquinone) 1 alpha subcomplex subunit 10 [K03954]
ND-ACP (132905593): NADH dehydrogenase (ubiquinone) 1 alpha/beta subcomplex 1, acyl-carrier protein [K03955]
Ndufb2 (132915524): NADH dehydrogenase (ubiquinone) 1 beta subcomplex subunit 2 [K03958]
ND-B12 (132905617): NADH dehydrogenase (ubiquinone) 1 beta subcomplex subunit 3 [K03959]
ND-B15 (132915521): NADH dehydrogenase (ubiquinone) 1 beta subcomplex subunit 4 [K03960]
ND-SGDH (132913238): NADH dehydrogenase (ubiquinone) 1 beta subcomplex subunit 5 [K03961]
ND-B17 (132910525): NADH dehydrogenase (ubiquinone) 1 beta subcomplex subunit 6 [K03962]
ND-B18 (132905766): NADH dehydrogenase (ubiquinone) 1 beta subcomplex subunit 7 [K03963]
ND-ASHI (132906019): NADH dehydrogenase (ubiquinone) 1 beta subcomplex subunit 8 [K03964]
ND-B22 (132915111): NADH dehydrogenase (ubiquinone) 1 beta subcomplex subunit 9 [K03965]
ND-PDSW (132913137): NADH dehydrogenase (ubiquinone) 1 beta subcomplex subunit 10 [K03966]
ND-B14.5B (132912478): NADH dehydrogenase (ubiquinone) 1 subunit C2 [K03968]
GAA1 (132909238): GPI-anchor transamidase subunit GAA1 [K05289]
PIG-K (132912663): GPI-anchor transamidase subunit K [K05290]
PIG-S (132914627): GPI-anchor transamidase subunit S [K05291]
PIG-T (132908299): GPI-anchor transamidase subunit T [K05292]
PIG-U (132916408): GPI-anchor transamidase subunit U [K05293]
CytC (132904932): cytochrome c [K08738]
132904936: cytochrome c-1-like [K08738]
NP15.6 (132904464): NADH dehydrogenase (ubiquinone) 1 beta subcomplex subunit 11 [K11351]
ND-B17.2 (132910527): NADH dehydrogenase (ubiquinone) 1 alpha subcomplex subunit 12 [K11352]
ND-B16.6 (132913088): NADH dehydrogenase (ubiquinone) 1 alpha subcomplex subunit 13 [K11353]
132913828: cytochrome P450 family 307 subfamily A [K14939]
Pfrx (132907316): 6-phosphofructo-2-kinase/fructose-2, 6-bisphosphatase isoform X1 [K19029; EC 2.7.1.105, 3.1.3.46]
Tdc2 (132905572): aromatic-L-amino-acid decarboxylase isoform X1 [K22329; EC 4.1.1.25]
132905575: tyrosine decarboxylase-like [K22329; EC 4.1.1.25]

Name of this pathway: Metabolic pathways - Bombus pascuorum (common carder bee)
KEGG pathway bpas01100

Modules complete in this genome:
Serine biosynthesis, glycerate-3P => serine (M00020)
GABA (gamma-Aminobutyrate) shunt (M00027)
C10-C20 isoprenoid biosynthesis, non-plant eukaryotes (M00367)
Methionine degradation (M00035)
Ubiquinone biosynthesis, eukaryotes, 4-hydroxybenzoate + polyprenyl-PP => ubiquinone (M00128)
Pyrimidine degradation, uracil => beta-alanine, thymine => 3-aminoisobutanoate (M00046)
De novo purine biosynthesis, PRPP + glutamine => IMP (M00048)
Adenine ribonucleotide biosynthesis, IMP => ADP,ATP (M00049)
Guanine ribonucleotide biosynthesis, IMP => GDP,GTP (M00050)
Pyrimidine ribonucleotide biosynthesis, UMP => UDP/UTP,CDP/CTP (M00052)
Inositol phosphate metabolism, PI=> PIP2 => Ins(1,4,5)P3 => Ins(1,3,4,5)P4 (M00130)
Inositol phosphate metabolism, Ins(1,3,4)P3 => phytate (M00132)
Polyamine biosynthesis, arginine => ornithine => putrescine (M00134)
Deoxyribonucleotide biosynthesis, ADP/GDP/CDP/UDP => dATP/dGTP/dCTP/dUTP (M00053)
Leucine degradation, leucine => acetoacetate + acetyl-CoA (M00036)
beta-Oxidation, acyl-CoA synthesis (M00086)
C1-unit interconversion, eukaryotes (M00141)
N-glycan precursor biosynthesis (M00055)
Glycosaminoglycan biosynthesis, linkage tetrasaccharide (M00057)
Glycosaminoglycan biosynthesis, heparan sulfate backbone (M00059)
Cysteine biosynthesis, homocysteine + serine => cysteine (M00338)
Tyrosine degradation, tyrosine => homogentisate (M00044)
NADH dehydrogenase (ubiquinone) Fe-S protein/flavoprotein complex, mitochondria (M00143)
Succinate dehydrogenase (ubiquinone) (M00148)
Citrate cycle, first carbon oxidation, oxaloacetate => 2-oxoglutarate (M00010)
Citrate cycle, second carbon oxidation, 2-oxoglutarate => oxaloacetate (M00011)
Glycolysis, core module involving three-carbon compounds (M00002)
Gluconeogenesis, oxaloacetate => fructose-6P (M00003)
Pentose phosphate pathway (Pentose phosphate cycle) (M00004)
PRPP biosynthesis, ribose-5P => PRPP (M00005)
Pentose phosphate pathway, oxidative phase, glucose-6P => ribulose-5P (M00006)
Glycolysis (Embden-Meyerhof pathway), glucose => pyruvate (M00001)
Glutathione biosynthesis, glutamate => glutathione (M00118)
Fatty acid elongation in endoplasmic reticulum (M00415)
Pentose phosphate pathway, non-oxidative phase, fructose-6P => ribose-5P (M00007)
Citrate cycle (TCA cycle, Krebs cycle) (M00009)
Malonate semialdehyde pathway, propanoyl-CoA => acetyl-CoA (M00013)
Glucuronate pathway (uronate pathway) (M00014)
Proline biosynthesis, glutamate => proline (M00015)
Coenzyme A biosynthesis, pantothenate => CoA (M00120)
C5 isoprenoid biosynthesis, mevalonate pathway (M00095)
Acylglycerol degradation (M00098)
Sphingosine biosynthesis (M00099)
Sphingosine degradation (M00100)
Cytochrome bc1 complex respiratory unit (M00151)
UDP-Glc biosynthesis, Glc => UDP-Glc (M00549)
Glycine cleavage system (M00621)
Galactose degradation, Leloir pathway, galactose => alpha-D-glucose-1P (M00632)
UDP-Gal biosynthesis, Gal => UDP-Gal (M00554)
N-glycosylation by oligosaccharyltransferase (M00072)
N-glycan precursor trimming (M00073)
V-type ATPase, eukaryotes (M00160)
Fatty acid biosynthesis, initiation (M00082)
Fatty acid biosynthesis, elongation (M00083)
Pyruvate oxidation, pyruvate => acetyl-CoA (M00307)
Fatty acid elongation in mitochondria (M00085)
beta-Oxidation (M00087)
Triacylglycerol biosynthesis (M00089)
Phosphatidylcholine (PC) biosynthesis, choline => PC (M00090)
Phosphatidylethanolamine (PE) biosynthesis, ethanolamine => PE (M00092)
Ceramide biosynthesis (M00094)
beta-Oxidation, peroxisome, VLCFA (M00861)
Tetrahydrobiopterin biosynthesis, GTP => BH4 (M00842)
Glycogen degradation, glycogen => glucose-6P (M00855)
Molybdenum cofactor biosynthesis, GTP => molybdenum cofactor (M00880)
UDP-GlcNAc biosynthesis, eukaryotes, Fru-6P => UDP-GlcNAc (M00892)
Pyrimidine deoxyribonucleotide biosynthesis, UDP => dTTP (M00938)
Proline degradation, proline => glutamate (M00970)
Proline metabolism (M00972)
Guanine ribonucleotide degradation, GMP => Urate (M00959)
Adenine ribonucleotide degradation, AMP => Urate (M00958)
GDP-L-Fuc biosynthesis, GDP-Man => GDP-L-Fuc (M01016)
GPI-anchor remodeling (M00983)
Molting hormone biosynthesis, insects, 2,22,25-trideoxyecdysone => ecdysone => 20-hydroxyecdysone (M01013)
UDP-GlcNAc biosynthesis, GlcNAc => UDP-GlcNAc (M01003)
GDP-Man biosynthesis, Man => GDP-Man (M01015)
Juvenile hormone biosynthesis, insects, farnesyl-PP => juvenile hormone III (M01047)
GDP-Man biosynthesis, Fru-6P => GDP-Man (M01000)

Related pathways:
Glycolysis / Gluconeogenesis; Citrate cycle (TCA cycle); Pentose phosphate pathway; Pentose and glucuronate interconversions; Fructose and mannose metabolism; Galactose metabolism; Ascorbate and aldarate metabolism; Fatty acid biosynthesis; Fatty acid elongation; Fatty acid degradation; Steroid biosynthesis; Ubiquinone and other terpenoid-quinone biosynthesis; Oxidative phosphorylation; Arginine biosynthesis; Purine metabolism; Caffeine metabolism; Pyrimidine metabolism; Alanine, aspartate and glutamate metabolism; Glycine, serine and threonine metabolism; Cysteine and methionine metabolism; Valine, leucine and isoleucine degradation; Valine, leucine and isoleucine biosynthesis; Lysine degradation; Arginine and proline metabolism; Histidine metabolism; Tyrosine metabolism; Phenylalanine metabolism; Tryptophan metabolism; Phenylalanine, tyrosine and tryptophan biosynthesis; beta-Alanine metabolism; Taurine and hypotaurine metabolism; Phosphonate and phosphinate metabolism; Selenocompound metabolism; D-Amino acid metabolism; Glutathione metabolism; Starch and sucrose metabolism; N-Glycan biosynthesis; Other glycan degradation; Mucin type O-glycan biosynthesis; Various types of N-glycan biosynthesis; Other types of O-glycan biosynthesis; Mannose type O-glycan biosynthesis; Amino sugar and nucleotide sugar metabolism; Glycosaminoglycan degradation; Glycosaminoglycan biosynthesis - chondroitin sulfate / dermatan sulfate; Glycosaminoglycan biosynthesis - heparan sulfate / heparin; Glycerolipid metabolism; Inositol phosphate metabolism; Glycosylphosphatidylinositol (GPI)-anchor biosynthesis; Glycerophospholipid metabolism; Ether lipid metabolism; Arachidonic acid metabolism; alpha-Linolenic acid metabolism; Sphingolipid metabolism; Glycosphingolipid biosynthesis - lacto and neolacto series; Glycosphingolipid biosynthesis - globo and isoglobo series; Glycosphingolipid biosynthesis - ganglio series; Pyruvate metabolism; Glyoxylate and dicarboxylate metabolism; Propanoate metabolism; Butanoate metabolism; One carbon pool by folate; Thiamine metabolism; Riboflavin metabolism; Vitamin B6 metabolism; Nicotinate and nicotinamide metabolism; Pantothenate and CoA biosynthesis; Biotin metabolism; Lipoic acid metabolism; Folate biosynthesis; Retinol metabolism; Porphyrin metabolism; Terpenoid backbone biosynthesis; Nitrogen metabolism; Sulfur metabolism; Metabolism of xenobiotics by cytochrome P450; Insect hormone biosynthesis; Drug metabolism - cytochrome P450; Drug metabolism - other enzymes; Biosynthesis of unsaturated fatty acids
